Cysteine and methionine metabolism in Methylibium petroleiphilum PM1
Subsystem of KBase model GCF_000015725.1, a genome-scale metabolic model of Methylibium petroleiphilum PM1. It holds 15 reactions and 18 genes.
The model file names no subsystems; reactions are grouped by the subsystem or pathway that their identifiers have in BiGG, VMH, KEGG or MetaCyc, so a group may be only a fragment of its pathway.

reaction | equation | compartment | EC | gene rule | PMID
rxn00423_c0: acetyl-CoA:L-serine O-acetyltransferase | Acetyl-CoA + L-Serine → CoA + O-Acetyl-L-serine | cytosol | 2.3.1.30 | MPE_RS14320 and MPE_RS00120 | -
rxn00649_c0: O3-acetyl-L-serine:hydrogen-sulfide 2-amino-2-carboxyethyltransferase | H2S + O-Acetyl-L-serine → Acetate + L-Cysteine | cytosol | 2.5.1.47, 2.5.1.65 | MPE_RS02255 or MPE_RS05680 | -
rxn00566_c0: L-Cysteine hydrogen-sulfide-lyase (deaminating; pyruvate-forming) | H2O + L-Cysteine → NH3 + Pyruvate + H+ + H2S | cytosol | 4.1.99.1, 4.4.1.1, 4.4.1.28 | MPE_RS08140 | -
rxn05957_c0: O4-succinyl-L-homoserine:hydrogen sulfide S-(3-amino-3-carboxypropyl)transferase | H2S + O-Succinyl-L-homoserine → Succinate + Homocysteine | cytosol | 2.5.1.-, 2.5.1.48 | MPE_RS10850 and MPE_RS00130 | -
rxn00693_c0: 5-Methyltetrahydrofolate:L-homocysteine S-methyltransferase | Homocysteine + 5-Methyltetrahydrofolate ⇌ L-Methionine + Tetrahydrofolate | cytosol | 2.1.1.13 | MPE_RS00820 | -
rxn00126_c0: ATP:L-methionine S-adenosyltransferase | H2O + ATP + L-Methionine → Phosphate + PPi + S-Adenosyl-L-methionine + H+ | cytosol | 2.5.1.6 | MPE_RS16420 | -
rxn00127_c0: S-adenosyl-L-methionine carboxy-lyase [(5-deoxy-5-adenosyl)(3-aminopropyl)methylsulfonium-forming] | S-Adenosyl-L-methionine + H+ → CO2 + S-Adenosylmethioninamine | cytosol | 4.1.1.50 | MPE_RS01280 | -
rxn01406_c0: S-Adenosylmethioninamine:putrescine 3-aminopropyltransferase | Putrescine + S-Adenosylmethioninamine → H+ + 5-Methylthioadenosine + Spermidine | cytosol | 2.5.1.16 | MPE_RS01235 | -
rxn01021_c0: Methylthioadenosine methylthioribohydrolase | H2O + 5-Methylthioadenosine ⇌ Adenine + 5-Methylthio-D-ribose | cytosol | 3.2.2.16, 3.2.2.9 | MPE_RS18060 | -
rxn00143_c0: S-Adenosyl-L-homocysteine homocysteinylribohydrolase | H2O + S-Adenosyl-homocysteine ⇌ Adenine + S-Ribosylhomocysteine | cytosol | 3.2.2.9 | MPE_RS18060 | -
rxn06077_c0: L-methionine:oxidized-thioredoxin S-oxidoreductase | H2O + L-Methionine + trdox ⇌ L-Methionine S-oxide + trdrd | cytosol | 1.8.4.13, 1.8.4.14 | MPE_RS14800 | -
rxn06078_c0: O-acetyl-L-homoserine acetate-lyase (L-homocysteine forming) | H2S2O3 + O-Acetyl-L-homoserine + trdrd → Acetate + H+ + Sulfite + Homocysteine + trdox | cytosol | - | MPE_RS10850 and MPE_RS00130 | -
rxn00141_c0: S-Adenosyl-L-homocysteine hydrolase | H2O + S-Adenosyl-homocysteine ⇌ Homocysteine + Adenosine | cytosol | 3.3.1.1 | MPE_RS08525 and MPE_RS16585 | -
rxn00952_c0: O-acetyl-L-homoserine:hydrogen sulfide S-(3-amino-3-carboxypropyl)transferase | H2S + O-Acetyl-L-homoserine → Acetate + Homocysteine | cytosol | 2.5.1.49, 4.2.99.10 | MPE_RS10850 and MPE_RS00130 | -
rxn01303_c0: Acetyl-CoA:L-homoserine O-acetyltransferase | Acetyl-CoA + L-Homoserine → CoA + O-Acetyl-L-homoserine | cytosol | 2.3.1.31 | MPE_RS18110 and MPE_RS04470 and MPE_RS22400 | -

Genes: MPE_RS14320, MPE_RS00120, MPE_RS18060, MPE_RS02255, MPE_RS05680, MPE_RS10850, MPE_RS00130, MPE_RS08140, MPE_RS16420, MPE_RS14800, MPE_RS18110, MPE_RS04470, MPE_RS22400, MPE_RS00820, MPE_RS01235, MPE_RS08525, MPE_RS16585, MPE_RS01280